Two-component system - Streptococcus thermophilus JIM 8232
KEGG pathway stu02020
Organism: Streptococcus thermophilus JIM 8232 (Prokaryotes > Bacteria > Bacilli > Streptococcus)
Derived from the reference map by orthology, which does not show that the pathway is active here.
Only part of this genome's gene assignments is listed here.
Class: Environmental Information Processing > Signal transduction

Two-component signal transduction systems enable bacteria to sense, respond, and adapt to changes in their environment or in their intracellular state. Each two-component system consists of a sensor protein-histidine kinase (HK) and a response regulator (RR). In the prototypical two-component pathway, the sensor HK phosphorylates its own conserved His residue in response to a signal(s) in the environment. Subsequently, the phosphoryl group of HK is transferred onto a specific Asp residue on the RR. The activated RR can then effect changes in cellular physiology, often by regulating gene expression. Two-component pathways thus often enable cells to sense and respond to stimuli by inducing changes in transcription.

Interactions and regulation (reference wiring, genes placed by orthology):
  Bacitracin/Ramoplanin A2/Vancomycin is linked to hk08 (relation type not given).
  hk08 activates rr08 by phosphorylation.
  rr08 induces expression of hk08 and rr08.
  hk06 activates rr06 by phosphorylation.
  hpk2 activates rr05 by phosphorylation.
  hk07 activates rr07 by phosphorylation.
  hk01 activates rr01 by phosphorylation.
  hk04 activates rr04 by phosphorylation.
  rr04 induces expression of hk04 and rr04.
  hk09 activates rr09 by phosphorylation.

Genes:
  STH8232_0010: hypothetical protein [K01467; EC 3.5.2.6]
  glnA (STH8232_2045): glutamine synthetase (Glutamate--ammonia ligase) [K01915; EC 6.3.1.2]
  pstS (STH8232_1203): phosphate transport system substrate-binding protein [K02040]
  dnaA (STH8232_0001): chromosomal replication initiator protein [K02313]
  dltA (STH8232_0955): D-alanine--poly(phosphoribitol) ligase subunit 1 [K03367; EC 6.1.1.13]
  dltB (STH8232_0956): membrane protein involved in D-alanine export [K03739]
  dltD (STH8232_0958): D-alanine transfer protein [K03740]
  gnlB (STH8232_0607): nitrogen regulatory protein P-II 1 [K04751]
  htrA (STH8232_2336): exported serine protease [K04771; EC 3.4.21.107]
  dacB (STH8232_0186): D-alanyl-D-alanine-carboxypeptidase [K07260; EC 3.4.17.14]
  hpk2 (STH8232_1345): hpk2 [K07652; EC 2.7.13.3]
  rr05 (STH8232_1346): two-component system, OmpR family, response regulator VicR [K07668]
  rr06 (STH8232_1531): two-component system, NarL family, response regulator DesR [K07693]
  hk09 (STH8232_1939): sensor histidine kinase (Homolog to BlpH Spn) [K07706; EC 2.7.13.3]
  rr09 (STH8232_1938): two-component system, LytTR family, response regulator AgrA [K07707]
  hk06 (STH8232_1532): sensor histidine kinase (Homolog to HK11 Spn) [K07778; EC 2.7.13.3]
  oxlT (STH8232_1676): MFS transporter, OFA family, oxalate/formate antiporter [K08177]
  cfa-1 (STH8232_1581): two-component system, OmpR family, response regulator SaeR [K10682]
  hk08 (STH8232_1646): sensor histidine kinase (Homolog to HK03 Spn) [K11617; EC 2.7.13.3]
  rr08 (STH8232_1645): two-component system, NarL family, response regulator LiaR [K11618]
  comX (STH8232_0219): competence protein ComX [K12296]
  dltC (STH8232_0957): D-alanyl carrier protein [K14188; EC 6.1.1.13]
  STH8232_1481: hypothetical protein [K14205; EC 2.3.2.3]
  ciaH-1_trunc (STH8232_0980): sensor protein CiaH [K14982; EC 2.7.13.3]
  hk01 (STH8232_0412): sensor histidine kinase (homolog to csrS/covS Spy) [K18940; EC 2.7.13.3]
  rr01 (STH8232_0411): two-component system, OmpR family, response regulator ArlR [K18941]
  hk07 (STH8232_1551): sensor histidine kinase (Homolog to HK01Spn & Sth) [K19081; EC 2.7.13.3]
  rr07 (STH8232_1552): two-component system, OmpR family, response regulator protein BraR/BceR [K19082]
  hk04 (STH8232_1103): sensor histidine kinase (homolog to spaK Bsu) [K20487; EC 2.7.13.3]
  rr04 (STH8232_1102): two-component system, OmpR family, lantibiotic biosynthesis response regulator NisR/SpaR [K20488]
  STH8232_2239: protein-tyrosine phosphatase [K25307; EC 3.1.3.48]
